One subsystem of AGORA2 Salmonella enterica subsp enterica serovar Agona str 40 E 08, a genome-scale metabolic model of Salmonella enterica subsp enterica serovar Agona str 40 E 08, version 2.01: 19 reactions and 13 genes.

- L-alanine + H+ + Pimeloyl-CoA <-> 8-Amino-7-oxononanoate + CO2 + CoA in the cytosol. 8-amino-7-oxononanoate synthase (EC 2.3.1.47), no gene assigned.
- 8-Amino-7-oxononanoate + S-Adenosyl-L-methionine <-> S-Adenosyl-4-methylthio-2-oxobutanoate + 7,8-Diaminononanoate in the cytosol. adenosylmethionine-8-amino-7-oxononanoate transaminase (EC 2.6.1.62), encoded by 1265622.3.4613.peg.
- ATP + CO2 + 7,8-Diaminononanoate -> ADP + Dethiobiotin + 3 H+ + phosphate in the cytosol. dethiobiotin synthase (EC 6.3.3.3), encoded by 1265622.3.1190.peg or 1265622.3.4609.peg.
- S-Adenosyl-L-methionine + Dethiobiotin + Sulfur -> Biotin + 5-Deoxyadenosine + H+ + L-methionine in the cytosol. Biotin synthase (EC 2.8.1.6), encoded by 1265622.3.4612.peg.
- Biotin amide + H2O <-> Biotin + Ammonium in the cytosol. Biotin-amide amidohydrolase, encoded by SA40A_RS25220 or WP_000789870.1.
- d-biotin d-sulfoxide + H+ + NADH -> Biotin + H2O + NAD+ in the cytosol. Biotin sulfoxide reductase (EC 1.-.-.-), encoded by WP_000148467.1 or SA40A_RS15795.
- d-biotin d-sulfoxide + H+ + NADPH -> Biotin + H2O + NADP+ in the cytosol. Biotin sulfoxide reductase (EC 1.-.-.-), encoded by WP_000148467.1 or SA40A_RS15795.
- Holocarboxylase (biotin covalent bound to Lys residue of apoC) + ATP + Bicarbonate -> ADP + Carboxybiotin-carboxyl-carrier protein + H+ + phosphate in the cytosol. biotin-carboxyl-carrier-protein:carbon-dioxide ligase (ADP-forming), encoded by (SA40A_RS24670 and SA40A_RS26730 and unknown gene and SA40A_RS26735) or WP_000815602.1.
- Biocytin + H2O -> Biotin + L-lysine in the cytosol. Biotinidase (Biotin) (EC 3.5.1.12), encoded by WP_000789870.1 or SA40A_RS25220.
- S-Adenosyl-L-methionine + Malonyl-CoA -> S-Adenosyl-L-homocysteine + Malonyl-CoA methyl ester in the cytosol. Malonyl-CoA methyltransferase BioC (EC 2.1.1.197), no gene assigned.
- H+ + Malonyl-[acyl-carrier protein] + Malonyl-CoA methyl ester -> 3-ketoglutaryl-ACP methyl ester + CO2 + CoA in the cytosol. Malonyl-CoA condensation catalyzed by FabH, no gene assigned.
- 3-ketoglutaryl-ACP methyl ester + H+ + NADPH -> 3-hydroxyglutaryl-ACP methyl ester + NADP+ in the cytosol. 3-ketoacyl-ACP-reductase (FabG), no gene assigned.
- 3-hydroxyglutaryl-ACP methyl ester -> Enoylglutaryl-ACP methyl ester + H2O in the cytosol. 3-hydroxyacyl-ACP-dehydratase (FabZ), no gene assigned.
- Enoylglutaryl-ACP methyl ester + H+ + NADPH -> Glutaryl-ACP methyl ester + NADP+ in the cytosol. Enoyl-ACP-reductase (FabI), no gene assigned.
- Glutaryl-ACP methyl ester + H+ + Malonyl-[acyl-carrier protein] -> 3-ketopimeloyl-ACP methyl ester + acyl carrier protein + CO2 in the cytosol. Glutaryl-ACP condensation catalyzed by FabB or FabF, no gene assigned.
- 3-ketopimeloyl-ACP methyl ester + H+ + NADPH -> 3-hydroxypimeloyl-ACP methyl ester + NADP+ in the cytosol. 3-ketoacyl-ACP-reductase (FabG), no gene assigned.
- 3-hydroxypimeloyl-ACP methyl ester -> Enoylpimeloyl-ACP methyl ester + H2O in the cytosol. 3-hydroxyacyl-ACP-dehydratase (FabZ), no gene assigned.
- Enoylpimeloyl-ACP methyl ester + H+ + NADPH -> NADP+ + Pimeloyl-ACP methyl ester in the cytosol. Enoyl-ACP-reductase (FabI), no gene assigned.
- H2O + Pimeloyl-ACP methyl ester -> H+ + methanol + Pimeloyl-ACP in the cytosol. Cleavage of ester from pimeloyl-ACP methyl ester (BioH) (EC 3.1.1.85), encoded by 1265622.3.2070_4.peg.

Subsystem: Biotin metabolism